A KEGG organism pathway
Organism: Dehalobacter sp. TBBPA1 (Prokaryotes > Bacteria > Clostridia > Dehalobacter)
The steps and any description are KEGG's general ones. This genome's genes are matched to them by orthology.
Only part of this genome's gene assignments is listed here.

Reactions:
* Cobalt-sirohydrochlorin => Cobalt-factor III. Cobalt-sirohydrochlorin + S-Adenosyl-L-methionine <=> Cobalt-factor III + S-Adenosyl-L-homocysteine (R05808, EC 2.1.1.151). Catalysed by precorrin-2/cobalt-factor-2 C20-methyltransferase: cobI (AB3489_14490).
* Cobalt-precorrin 5B => Cobalt-precorrin 6. Cobalt-precorrin 5B + S-Adenosyl-L-methionine <=> Cobalt-precorrin 6 + S-Adenosyl-L-homocysteine (R07773, EC 2.1.1.195). Catalysed by cobalt-precorrin-5B (C1)-methyltransferase: cbiD (AB3489_14495).
* Precorrin 2 => Precorrin 3A. S-Adenosyl-L-methionine + Precorrin 2 <=> S-Adenosyl-L-homocysteine + Precorrin 3A + H+ (R03948, EC 2.1.1.130). Catalysed by precorrin-2/cobalt-factor-2 C20-methyltransferase: cobI.
* L-Glutamate => L-Glutamyl-tRNA(Glu). tRNA(Glu) + L-Glutamate + ATP <=> L-Glutamyl-tRNA(Glu) + Diphosphate + AMP (R05578, EC 6.1.1.24). Catalysed by nondiscriminating glutamyl-tRNA synthetase: gltX (AB3489_02045).
* 2-Oxo-3-hydroxy-4-phosphobutanoate <=> O-Phospho-4-hydroxy-L-threonine. O-Phospho-4-hydroxy-L-threonine + 2-Oxoglutarate <=> 2-Oxo-3-hydroxy-4-phosphobutanoate + L-Glutamate (R05085, EC 2.6.1.52). Catalysed by phosphoserine aminotransferase: serC (AB3489_00680).
* Orotate + 5-Phospho-alpha-D-ribose 1-diphosphate => Orotidine 5'-phosphate. Orotidine 5'-phosphate + Diphosphate <=> Orotate + 5-Phospho-alpha-D-ribose 1-diphosphate (R01870, EC 2.4.2.10). Catalysed by orotate phosphoribosyltransferase: pyrE (AB3489_04040).
* ADP => ATP. ATP + NDP <=> ADP + Nucleoside triphosphate (R00331, EC 2.7.4.6). Catalysed by nucleoside-diphosphate kinase: ndk (AB3489_00580).
* UDP <=> UTP. ATP + UDP <=> ADP + UTP (R00156, EC 2.7.4.6). Catalysed by nucleoside-diphosphate kinase: ndk.
* CTP <=> CDP. ATP + CDP <=> ADP + CTP (R00570, EC 2.7.4.6). Catalysed by nucleoside-diphosphate kinase: ndk.
* Fe-coproporphyrin III => Heme. Fe-coproporphyrin III + 2 S-Adenosyl-L-methionine <=> Heme + 2 CO2 + 2 5'-Deoxyadenosine + 2 L-Methionine (R12002, EC 1.3.98.6). Catalysed by AdoMet-dependent heme synthase: nirJ2 (AB3489_05660).
* D-Ribose 5-phosphate + D-Glyceraldehyde 3-phosphate + L-Glutamine => Pyridoxal phosphate. D-Ribose 5-phosphate + D-Glyceraldehyde 3-phosphate + L-Glutamine <=> Pyridoxal phosphate + L-Glutamate + 3 H2O + Orthophosphate (R10089, EC 4.3.3.6). Catalysed by pyridoxal 5'-phosphate synthase pdxS subunit: pdxS (AB3489_00035), pdxS (AB3489_02710).
* L-Methionine => S-Adenosyl-L-methionine. Orthophosphate + Diphosphate + S-Adenosyl-L-methionine <=> ATP + L-Methionine + H2O (R00177, EC 2.5.1.6). Catalysed by S-adenosylmethionine synthetase: metK (AB3489_04090).

Name of this pathway: Biosynthesis of cofactors - Dehalobacter sp. TBBPA1
KEGG pathway deht01240
Class: Pathway map
